kbase_com (YunliEricHsieh/IMIC): Reactions with no subsystem (part 27 of 55)
Organism: an organism or community that the file does not name
17801 reactions and 8710 genes.

reaction | equation | compartment | EC | gene rule | PMID
MNXR109496_c12_r | MNXM1107898 -> MNXM1659 | cytosol_12 | - | HLV32_RS11140 and HLV32_RS02990 | -
MNXR109496_c12 | MNXM1659 -> MNXM1107898 | cytosol_12 | - | HLV32_RS08715 | -
MNXR191290_c12_r | MNXM1 + MNXM10 + MNXM1107898 -> MNXM8 + MNXM1104463 | cytosol_12 | - | HLV32_RS06430 or HLV32_RS03250 | -
MNXR146204_c12 | MNXM8 + MNXM736788 -> MNXM1 + MNXM10 + MNXM736874 | cytosol_12 | - | HLV32_RS06285 | -
MNXR100735_c12_r | MNXM1 + MNXM10 + MNXM361 -> MNXM8 + MNXM353 | cytosol_12 | - | HLV32_RS02740 | -
MNXR100737_c12 | MNXM3 + MNXM353 -> MNXM1 + MNXM40333 + MNXM1334 | cytosol_12 | - | (HLV32_RS09405 and HLV32_RS09500) or HLV32_RS11675 or (HLV32_RS09495 and HLV32_RS09400) or (HLV32_RS09495 and HLV32_RS09400) or (HLV32_RS09395 and HLV32_RS09490) | -
MNXR104846_c12 | H2O + MNXM1334 -> MNXM9 + MNXM142 | cytosol_12 | - | HLV32_RS06470 | -
MNXR146171_c12 | MNXM9 + MNXM625 -> MNXM168 + MNXM1108138 | cytosol_12 | - | HLV32_RS02995 | -
MNXR146176_c12_r | MNXM1108138 + MNXM733114 -> MNXM9 + MNXM647 | cytosol_12 | - | HLV32_RS10925 | -
MNXR153330_c12 | MNXM3 + MNXM647 -> MNXM1 + MNXM40333 + MNXM736654 | cytosol_12 | - | HLV32_RS01550 | -
MNXR95613_c12_r | MNXM1 + MNXM73 + MNXM436 -> MNXM23 + MNXM344 | cytosol_12 | - | HLV32_RS00190 or HLV32_RS07545 or HLV32_RS00360 or HLV32_RS07545 | -
MNXR97145_c12 | MNXM23 + MNXM286 -> MNXM1 + MNXM73 + MNXM735047 | cytosol_12 | - | HLV32_RS06470 | -
MNXR135858_c12_r | MNXM1 + MNXM900 + MNXM1106891 -> H2O + MNXM147674 | cytosol_12 | - | HLV32_RS09845 and HLV32_RS01315 and HLV32_RS05970 | -
MNXR135858_c12 | H2O + MNXM147674 -> MNXM1 + MNXM900 + MNXM1106891 | cytosol_12 | - | HLV32_RS10925 | -
MNXR100413_c12 | H2O + MNXM1106891 -> MNXM1 + MNXM89612 + MNXM66 | cytosol_12 | - | HLV32_RS00190 or HLV32_RS07545 or HLV32_RS00360 or HLV32_RS07545 | -
MNXR135885_c12_r | MNXM1 + MNXM402 + MNXM1106891 -> H2O + MNXM146498 | cytosol_12 | - | HLV32_RS11700 and HLV32_RS11305 | -
MNXR135885_c12 | H2O + MNXM146498 -> MNXM1 + MNXM402 + MNXM1106891 | cytosol_12 | - | HLV32_RS04355 | -
MNXR135859_c12_r | MNXM1 + MNXM1106891 + MNXM236 -> H2O + MNXM147676 | cytosol_12 | - | HLV32_RS02680 | -
MNXR135859_c12 | H2O + MNXM147676 -> MNXM1 + MNXM1106891 + MNXM236 | cytosol_12 | - | HLV32_RS02625 | -
MNXR135890_c12_r | MNXM1 + MNXM1106891 + MNXM236 -> H2O + MNXM146501 | cytosol_12 | - | HLV32_RS11155 | -
MNXR135890_c12 | H2O + MNXM146501 -> MNXM1 + MNXM1106891 + MNXM236 | cytosol_12 | - | HLV32_RS10925 | -
MNXR135856_c12_r | MNXM1 + MNXM1106891 + MNXM83847 -> H2O + MNXM147677 | cytosol_12 | - | HLV32_RS11165 and HLV32_RS04795 | -
MNXR135856_c12 | H2O + MNXM147677 -> MNXM1 + MNXM1106891 + MNXM83847 | cytosol_12 | - | HLV32_RS00985 | -
MNXR135886_c12_r | MNXM1 + MNXM314 + MNXM1106891 -> H2O + MNXM146503 | cytosol_12 | - | HLV32_RS09625 | -
MNXR135886_c12 | H2O + MNXM146503 -> MNXM1 + MNXM314 + MNXM1106891 | cytosol_12 | - | HLV32_RS06470 | -
MNXR135891_c12_r | MNXM1 + MNXM65309 + MNXM1106891 -> H2O + MNXM146500 | cytosol_12 | - | HLV32_RS04140 and HLV32_RS10890 | -
MNXR135891_c12 | H2O + MNXM146500 -> MNXM1 + MNXM65309 + MNXM1106891 | cytosol_12 | - | HLV32_RS08790 | -
MNXR135854_c12_r | MNXM1 + MNXM402 + MNXM1106891 -> H2O + MNXM147673 | cytosol_12 | - | HLV32_RS08285 | -
MNXR135854_c12 | H2O + MNXM147673 -> MNXM1 + MNXM402 + MNXM1106891 | cytosol_12 | - | HLV32_RS06470 | -
MNXR135855_c12_r | MNXM1 + MNXM314 + MNXM1106891 -> H2O + MNXM147678 | cytosol_12 | - | HLV32_RS00190 or HLV32_RS07545 or HLV32_RS00360 or HLV32_RS07545 | -
MNXR135855_c12 | H2O + MNXM147678 -> MNXM1 + MNXM314 + MNXM1106891 | cytosol_12 | - | - | -
MNXR135860_c12_r | MNXM1 + MNXM65309 + MNXM1106891 -> H2O + MNXM6608 | cytosol_12 | - | - | -
MNXR135860_c12 | H2O + MNXM6608 -> MNXM1 + MNXM65309 + MNXM1106891 | cytosol_12 | - | HLV32_RS11155 | -
MNXR135889_c12_r | MNXM1 + MNXM900 + MNXM1106891 -> H2O + MNXM146499 | cytosol_12 | - | - | -
MNXR135889_c12 | H2O + MNXM146499 -> MNXM1 + MNXM900 + MNXM1106891 | cytosol_12 | - | - | -
MNXR101167_c12_r | 2 MNXM1 + MNXM66 + MNXM236 -> H2O + MNXM5481 | cytosol_12 | - | (HLV32_RS09845 and HLV32_RS01315 and HLV32_RS05970) or HLV32_RS00160 | -
MNXR101167_c12 | H2O + MNXM5481 -> 2 MNXM1 + MNXM66 + MNXM236 | cytosol_12 | - | HLV32_RS05150 | -
MNXR97428_c12_r | MNXM1 + MNXM465 -> H2O + MNXM252 | cytosol_12 | - | HLV32_RS10925 | -
MNXR97428_c12 | H2O + MNXM252 -> MNXM1 + MNXM465 | cytosol_12 | - | HLV32_RS08025 and HLV32_RS08020 | -
MNXR135884_c12_r | MNXM1 + MNXM734941 + MNXM65309 -> H2O + MNXM146496 | cytosol_12 | - | HLV32_RS05115 and HLV32_RS05110 | -
MNXR135884_c12 | H2O + MNXM146496 -> MNXM1 + MNXM734941 + MNXM65309 | cytosol_12 | - | HLV32_RS02840 | -
MNXR189677_c12_r | MNXM1 + MNXM10 + MNXM1102164 -> MNXM8 + MNXM1105941 | cytosol_12 | - | HLV32_RS10925 | -
MNXR149701_c12 | MNXM8 + MNXM602 -> MNXM1 + MNXM10 + MNXM611 | cytosol_12 | - | HLV32_RS06820 or HLV32_RS06825 | -
MNXR138245_c12_r | MNXM1 + MNXM10 + MNXM1709 -> MNXM8 + MNXM440 | cytosol_12 | - | HLV32_RS00190 or HLV32_RS07545 or HLV32_RS00360 or HLV32_RS07545 | -
MNXR102527_c12 | MNXM8 + MNXM727604 -> MNXM1 + MNXM10 + MNXM541 | cytosol_12 | - | HLV32_RS04635 | -
MNXR100304_c12_r | 2 MNXM1 + MNXM10 + MNXM291 -> H2O + MNXM8 + MNXM69 | cytosol_12 | - | HLV32_RS00900 | -
MNXR113603_c12 | MNXM729302 + MNXM69 -> H2O + MNXM1984 | cytosol_12 | - | - | -
MNXR146938_c12_r | MNXM23 + MNXM69 -> MNXM894 | cytosol_12 | - | HLV32_RS00180 | -
MNXR146938_c12 | MNXM894 -> MNXM23 + MNXM69 | cytosol_12 | - | HLV32_RS12250 | -
MNXR113514_c12 | MNXM23 + MNXM361 -> MNXM1 + H2O + MNXM1137652 | cytosol_12 | - | - | -
MNXR113514_c12_r | MNXM1 + H2O + MNXM1137652 -> MNXM23 + MNXM361 | cytosol_12 | - | - | -
MNXR95698_c12_r | MNXM741173 + MNXM23 -> MNXM1105732 + MNXM20 | cytosol_12 | - | HLV32_RS02680 | -
MNXR97008_c12_r | MNXM1105732 + MNXM4835 -> MNXM1 + MNXM1108289 | cytosol_12 | - | - | -
MNXR135881_c12_r | MNXM1 + MNXM314 + MNXM734941 -> H2O + MNXM3446 | cytosol_12 | - | HLV32_RS04435 | -
MNXR135881_c12 | H2O + MNXM3446 -> MNXM1 + MNXM314 + MNXM734941 | cytosol_12 | - | HLV32_RS00190 or HLV32_RS07545 or HLV32_RS00360 or HLV32_RS07545 | -
MNXR145469_c12_r | MNXM1 + MNXM734941 + MNXM236 -> H2O + MNXM34811 | cytosol_12 | - | HLV32_RS00190 or HLV32_RS07545 or HLV32_RS00360 or HLV32_RS07545 | -
MNXR145469_c12 | H2O + MNXM34811 -> MNXM1 + MNXM734941 + MNXM236 | cytosol_12 | - | - | -
MNXR101146_c12_r | MNXM1 + MNXM66 + MNXM236 -> H2O + MNXM734212 | cytosol_12 | - | HLV32_RS00950 | -
MNXR101146_c12 | H2O + MNXM734212 -> MNXM1 + MNXM66 + MNXM236 | cytosol_12 | - | HLV32_RS11675 | -
MNXR142232_c12_r | MNXM1 + MNXM728294 + MNXM96075 -> MNXM1104306 + MNXM729239 | cytosol_12 | - | HLV32_RS10925 | -
MNXR142232_c12 | MNXM1104306 + MNXM729239 -> MNXM1 + MNXM728294 + MNXM96075 | cytosol_12 | - | HLV32_RS02740 | -
MNXR135864_c12_r | 2 MNXM1 + MNXM66 + MNXM900 -> H2O + MNXM5464 | cytosol_12 | - | HLV32_RS09855 | -
MNXR135864_c12 | H2O + MNXM5464 -> 2 MNXM1 + MNXM66 + MNXM900 | cytosol_12 | - | HLV32_RS10925 | -
MNXR107151_c12_r | MNXM1 + MNXM738702 + MNXM475 -> MNXM5 + MNXM732052 | cytosol_12 | - | HLV32_RS04770 | -
MNXR107151_c12 | MNXM5 + MNXM732052 -> MNXM1 + MNXM738702 + MNXM475 | cytosol_12 | - | HLV32_RS04645 | -
MNXR136196_c12_r | MNXM1 + MNXM733032 + MNXM8674 -> MNXM12742 + MNXM5258 | cytosol_12 | - | HLV32_RS11140 and HLV32_RS02990 | -
MNXR136196_c12 | MNXM12742 + MNXM5258 -> MNXM1 + MNXM733032 + MNXM8674 | cytosol_12 | - | HLV32_RS06355 | -
MNXR135848_c12_r | MNXM1 + MNXM314 + MNXM734941 -> H2O + MNXM6598 | cytosol_12 | - | HLV32_RS10465 | -
MNXR135848_c12 | H2O + MNXM6598 -> MNXM1 + MNXM314 + MNXM734941 | cytosol_12 | - | HLV32_RS11400 | -
MNXR152656_c12_r | MNXM1 + MNXM738702 + MNXM728595 -> MNXM5 + MNXM728731 | cytosol_12 | - | HLV32_RS11025 | -
MNXR152656_c12 | MNXM5 + MNXM728731 -> MNXM1 + MNXM738702 + MNXM728595 | cytosol_12 | - | HLV32_RS00810 | -
MNXR135847_c12_r | MNXM1 + MNXM734941 + MNXM402 -> H2O + MNXM147670 | cytosol_12 | - | HLV32_RS11140 and HLV32_RS02990 | -
MNXR135847_c12 | H2O + MNXM147670 -> MNXM1 + MNXM734941 + MNXM402 | cytosol_12 | - | HLV32_RS11025 | -
MNXR146204_c12_r | MNXM1 + MNXM10 + MNXM736874 -> MNXM8 + MNXM736788 | cytosol_12 | - | HLV32_RS01540 | -
MNXR149699_c12 | MNXM5 + MNXM736788 -> MNXM1 + MNXM738702 + MNXM736874 | cytosol_12 | - | HLV32_RS11405 | -
MNXR100086_c12_r | MNXM1 + MNXM738702 + MNXM20 + MNXM729302 -> H2O + MNXM741173 + MNXM5 | cytosol_12 | - | HLV32_RS05150 | -
MNXR152676_c12 | MNXM5 + MNXM733050 -> MNXM738702 + MNXM728607 | cytosol_12 | - | HLV32_RS10925 | -
MNXR152672_c12_r | MNXM738702 + MNXM727386 -> MNXM5 + MNXM728726 | cytosol_12 | - | HLV32_RS00900 | -
MNXR100086_c12 | H2O + MNXM741173 + MNXM5 -> MNXM1 + MNXM738702 + MNXM20 + MNXM729302 | cytosol_12 | - | HLV32_RS06470 | -
MNXR154530_c12_r | MNXM1 + MNXM10 + MNXM23 + MNXM729302 -> MNXM1105732 + H2O + MNXM8 | cytosol_12 | - | HLV32_RS11790 | -
MNXR95191_c12 | H2O + MNXM8 + MNXM422 -> 2 MNXM1 + MNXM10 + MNXM192 | cytosol_12 | - | HLV32_RS06470 | -
MNXR149701_c12_r | MNXM1 + MNXM10 + MNXM611 -> MNXM8 + MNXM602 | cytosol_12 | - | HLV32_RS06470 | -
MNXR104379_c12 | MNXM3 + MNXM602 -> MNXM1 + MNXM40333 + MNXM1265 | cytosol_12 | - | HLV32_RS07035 and HLV32_RS07040 | -
MNXR103226_c12 | MNXM73 + MNXM1265 -> MNXM9 + MNXM1365 | cytosol_12 | - | HLV32_RS10925 | -
MNXR96709_c12 | MNXM1365 -> MNXM337 + MNXM9 | cytosol_12 | - | HLV32_RS11150 | -
MNXR100784_c12 | MNXM337 -> MNXM799 | cytosol_12 | - | HLV32_RS08340 | -
MNXR136577_c12_r | MNXM337 + MNXM37 -> MNXM1 + MNXM421 + MNXM741173 + MNXM23 | cytosol_12 | - | HLV32_RS08970 or (HLV32_RS02325 and HLV32_RS11860) | -
MNXR100734_c12_r | MNXM1 + MNXM738702 + MNXM361 -> MNXM5 + MNXM353 | cytosol_12 | - | HLV32_RS10925 | -
MNXR100734_c12 | MNXM5 + MNXM353 -> MNXM1 + MNXM738702 + MNXM361 | cytosol_12 | - | HLV32_RS04650 | -
MNXR136195_c12_r | MNXM1 + MNXM733032 + MNXM8675 -> MNXM5258 + MNXM7696 | cytosol_12 | - | HLV32_RS08410 and HLV32_RS08420 and HLV32_RS02545 and HLV32_RS07610 and HLV32_RS13065 | -
MNXR136195_c12 | MNXM5258 + MNXM7696 -> MNXM1 + MNXM733032 + MNXM8675 | cytosol_12 | - | HLV32_RS02995 | -
MNXR189171_c12_r | MNXM1 + MNXM737340 + MNXM1103365 -> MNXM1104647 | cytosol_12 | - | HLV32_RS02335 | -
MNXR189171_c12 | MNXM1104647 -> MNXM1 + MNXM737340 + MNXM1103365 | cytosol_12 | - | HLV32_RS00190 or HLV32_RS07545 or HLV32_RS00360 or HLV32_RS07545 | -
MNXR153595_c12_r | MNXM1 + MNXM1091982 -> H2O + MNXM511 | cytosol_12 | - | HLV32_RS04635 | -
MNXR101163_c12_r | 2 MNXM1 + MNXM314 + MNXM66 -> H2O + MNXM5491 | cytosol_12 | - | HLV32_RS08580 | -
MNXR101163_c12 | H2O + MNXM5491 -> 2 MNXM1 + MNXM314 + MNXM66 | cytosol_12 | - | HLV32_RS02655 or HLV32_RS02655 or HLV32_RS11675 | -
MNXR145118_c12_r | MNXM1 + MNXM737787 + MNXM66 -> H2O + MNXM741695 | cytosol_12 | - | HLV32_RS11025 | -
MNXR145118_c12 | H2O + MNXM741695 -> MNXM1 + MNXM737787 + MNXM66 | cytosol_12 | - | HLV32_RS10925 | -
MNXR188253_c12_r | MNXM1 + MNXM10 + MNXM1104385 -> H2O + MNXM8 + MNXM1101868 | cytosol_12 | - | HLV32_RS12980 and HLV32_RS12975 | -
MNXR96697_c12 | MNXM8 + MNXM90 -> MNXM1 + MNXM10 + MNXM457 | cytosol_12 | - | HLV32_RS02715 | -
MNXR102527_c12_r | MNXM1 + MNXM10 + MNXM541 -> MNXM8 + MNXM727604 | cytosol_12 | - | - | -
MNXR102547_c12_r | MNXM727604 -> MNXM275 | cytosol_12 | - | HLV32_RS11140 and HLV32_RS02990 | -
MNXR102547_c12 | MNXM275 -> MNXM727604 | cytosol_12 | - | - | -
MNXR97932_c12 | MNXM275 -> H2O + MNXM73 | cytosol_12 | - | HLV32_RS00160 | -
MNXR97364_c12 | MNXM73 + MNXM460 -> MNXM23 + MNXM77 | cytosol_12 | - | HLV32_RS04585 | -
MNXR97364_c12_r | MNXM23 + MNXM77 -> MNXM73 + MNXM460 | cytosol_12 | - | HLV32_RS05795 and HLV32_RS05800 | -
MNXR97932_c12_r | H2O + MNXM73 -> MNXM275 | cytosol_12 | - | HLV32_RS11140 and HLV32_RS02990 | -
MNXR97145_c12_r | MNXM1 + MNXM73 + MNXM735047 -> MNXM23 + MNXM286 | cytosol_12 | - | HLV32_RS00825 | -
MNXR190882_c12 | MNXM1104207 + MNXM286 -> MNXM1 + MNXM1103302 + MNXM735047 | cytosol_12 | - | HLV32_RS00190 or HLV32_RS07545 or HLV32_RS00360 or HLV32_RS07545 | -
MNXR135849_c12_r | MNXM1 + MNXM734941 + MNXM83847 -> H2O + MNXM147672 | cytosol_12 | - | HLV32_RS00180 | -
MNXR135849_c12 | H2O + MNXM147672 -> MNXM1 + MNXM734941 + MNXM83847 | cytosol_12 | - | HLV32_RS06840 | -
MNXR97779_c12_r | MNXM1 + MNXM738702 + MNXM959 -> MNXM593 + MNXM5 | cytosol_12 | - | HLV32_RS10750 | -
MNXR107532_c12 | MNXM144 + MNXM593 -> H2O + MNXM734864 | cytosol_12 | - | HLV32_RS10720 | -
MNXR103050_c12 | MNXM734864 + MNXM3 -> MNXM1 + MNXM40333 + MNXM735771 | cytosol_12 | - | HLV32_RS09625 | -
MNXR107158_c12_r | MNXM1 + MNXM738702 + MNXM461 -> MNXM5 + MNXM740330 | cytosol_12 | - | (HLV32_RS11885 and HLV32_RS11265) or HLV32_RS11880 or HLV32_RS11890 | -
MNXR152672_c12 | MNXM5 + MNXM728726 -> MNXM738702 + MNXM727386 | cytosol_12 | - | HLV32_RS06830 | -
MNXR152663_c12_r | MNXM738702 + MNXM728615 -> MNXM5 + MNXM728567 | cytosol_12 | - | HLV32_RS06470 | -
MNXR152663_c12 | MNXM5 + MNXM728567 -> MNXM738702 + MNXM728615 | cytosol_12 | - | - | -
MNXR97400_c12_r | MNXM1 + MNXM738702 + MNXM617 -> MNXM5 + MNXM281 | cytosol_12 | - | (HLV32_RS07805 and HLV32_RS11340 and HLV32_RS08210 and HLV32_RS06140) or HLV32_RS11350 or (HLV32_RS02220 and HLV32_RS08225 and HLV32_RS01990 and HLV32_RS11345 and HLV32_RS00530) or HLV32_RS06135 | -
MNXR190914_c12_r | MNXM1 + MNXM738702 + MNXM281 -> MNXM5 + MNXM1103936 | cytosol_12 | - | - | -
MNXR144590_c12 | MNXM1103936 + MNXM740461 -> MNXM729302 + MNXM1102150 + MNXM731218 | cytosol_12 | - | HLV32_RS13055 and HLV32_RS07495 | -
MNXR100024_c12 | MNXM3 + MNXM741173 + MNXM729302 -> MNXM1 + MNXM9 + MNXM37 + MNXM40333 | cytosol_12 | - | HLV32_RS02680 | -
MNXR149699_c12_r | MNXM1 + MNXM738702 + MNXM736874 -> MNXM5 + MNXM736788 | cytosol_12 | - | HLV32_RS10925 | -
MNXR152004_c12 | MNXM5 + MNXM1107410 -> MNXM1 + MNXM738702 + MNXM731472 | cytosol_12 | - | HLV32_RS07125 | -
MNXR153145_c12_r | 2 MNXM1 + MNXM40333 + MNXM138 -> MNXM3 + MNXM13 + MNXM729302 | cytosol_12 | - | HLV32_RS05445 and HLV32_RS11750 | -
MNXR100390_c12 | MNXM3 + MNXM341 -> MNXM1 + MNXM40333 + MNXM734080 | cytosol_12 | - | HLV32_RS00460 | -
MNXR100291_c12_r | MNXM1 + MNXM37 + MNXM738702 + MNXM20 -> 2 MNXM741173 + MNXM5 | cytosol_12 | - | HLV32_RS04570 | -
MNXR100098_c12 | MNXM5 + 2 MNXM490899 -> MNXM1 + MNXM738702 + MNXM729383 | cytosol_12 | - | HLV32_RS11140 and HLV32_RS02990 | -
MNXR135883_c12_r | MNXM1 + MNXM734941 + MNXM900 -> H2O + MNXM146495 | cytosol_12 | - | HLV32_RS08100 | -
MNXR135883_c12 | H2O + MNXM146495 -> MNXM1 + MNXM734941 + MNXM900 | cytosol_12 | - | HLV32_RS00825 | -
MNXR135845_c12_r | 2 MNXM1 + MNXM66 + MNXM900 -> H2O + MNXM91047 | cytosol_12 | - | HLV32_RS06790 | -
MNXR135845_c12 | H2O + MNXM91047 -> 2 MNXM1 + MNXM66 + MNXM900 | cytosol_12 | - | HLV32_RS02685 | -
MNXR96697_c12_r | MNXM1 + MNXM10 + MNXM457 -> MNXM8 + MNXM90 | cytosol_12 | - | HLV32_RS03450 | -
MNXR100310_c12 | H2O + MNXM8 + MNXM435 -> 2 MNXM1 + MNXM10 + MNXM732052 | cytosol_12 | - | - | -
MNXR108727_c12_r | MNXM1 + MNXM10 + MNXM1137652 -> H2O + MNXM8 + MNXM480 | cytosol_12 | - | - | -
MNXR190690_c12 | H2O + MNXM1104266 + MNXM480 -> MNXM727276 + MNXM1872 | cytosol_12 | - | HLV32_RS01235 or HLV32_RS11675 or HLV32_RS01235 or HLV32_RS01235 or HLV32_RS08765 | -
MNXR152849_c12_r | MNXM727276 + MNXM727677 -> MNXM1104266 + MNXM740696 | cytosol_12 | - | HLV32_RS02655 or HLV32_RS02655 or HLV32_RS11675 | -
MNXR145330_c12 | MNXM1104266 + MNXM731940 -> MNXM727276 + MNXM13 + MNXM727386 | cytosol_12 | - | HLV32_RS00190 or HLV32_RS07545 or HLV32_RS00360 or HLV32_RS07545 | -
MNXR152741_c12 | MNXM1104266 + MNXM738259 -> MNXM96075 + MNXM1106093 | cytosol_12 | - | HLV32_RS11155 | -
MNXR153113_c12 | MNXM3 + MNXM60 + MNXM96075 -> MNXM1 + MNXM9 + MNXM40333 + MNXM738259 | cytosol_12 | - | HLV32_RS08965 | -
MNXR135843_c12_r | MNXM1 + MNXM314 + MNXM66 -> H2O + MNXM734522 | cytosol_12 | - | - | -
MNXR135843_c12 | H2O + MNXM734522 -> MNXM1 + MNXM314 + MNXM66 | cytosol_12 | - | HLV32_RS00955 or HLV32_RS00960 or HLV32_RS00970 or HLV32_RS00965 | -
MNXR134418_c12_r | MNXM1 + MNXM738702 + MNXM807 -> MNXM5 + MNXM480 | cytosol_12 | - | - | -
MNXR134418_c12 | MNXM5 + MNXM480 -> MNXM1 + MNXM738702 + MNXM807 | cytosol_12 | - | HLV32_RS06790 | -
MNXR136197_c12_r | MNXM1 + MNXM733032 + MNXM8673 -> MNXM5258 + MNXM12741 | cytosol_12 | - | - | -
MNXR136197_c12 | MNXM5258 + MNXM12741 -> MNXM1 + MNXM733032 + MNXM8673 | cytosol_12 | - | - | -
MNXR148597_c12_r | MNXM1 + MNXM738702 + MNXM1137652 -> H2O + MNXM5 + MNXM480 | cytosol_12 | - | - | -
MNXR148597_c12 | H2O + MNXM5 + MNXM480 -> MNXM1 + MNXM738702 + MNXM1137652 | cytosol_12 | - | - | -
MNXR108727_c12 | H2O + MNXM8 + MNXM480 -> MNXM1 + MNXM10 + MNXM1137652 | cytosol_12 | - | - | -
MNXR152680_c12 | MNXM5 + MNXM725897 -> MNXM1 + MNXM738702 + MNXM728611 | cytosol_12 | - | HLV32_RS00895 and HLV32_RS06170 | -
MNXR94991_c12 | H2O + MNXM5 + MNXM422 -> 2 MNXM1 + MNXM738702 + MNXM192 | cytosol_12 | - | HLV32_RS02995 | -
MNXR97779_c12 | MNXM593 + MNXM5 -> MNXM1 + MNXM738702 + MNXM959 | cytosol_12 | - | HLV32_RS02905 and HLV32_RS09700 and HLV32_RS07630 | -
MNXR107158_c12 | MNXM5 + MNXM740330 -> MNXM1 + MNXM738702 + MNXM461 | cytosol_12 | - | HLV32_RS06980 or HLV32_RS08690 or HLV32_RS08690 | -
MNXR100291_c12 | 2 MNXM741173 + MNXM5 -> MNXM1 + MNXM37 + MNXM738702 + MNXM20 | cytosol_12 | - | HLV32_RS03090 | -
MNXR96230_c12 | MNXM20 + MNXM199 -> MNXM741173 + MNXM732866 | cytosol_12 | - | HLV32_RS00875 | -
MNXR96230_c12_r | MNXM741173 + MNXM732866 -> MNXM20 + MNXM199 | cytosol_12 | - | HLV32_RS10925 | -
MNXR126234_c12 | MNXM20 + MNXM741664 -> MNXM741173 + MNXM730221 | cytosol_12 | - | - | -
MNXR100277_c12 | MNXM3 + MNXM741173 -> MNXM40333 + MNXM1280 | cytosol_12 | - | - | -
MNXR190870_c12_r | MNXM40333 + MNXM1102191 -> MNXM1 + MNXM3 + MNXM1103302 | cytosol_12 | - | HLV32_RS06580 | -
MNXR100450_c12 | MNXM3 + MNXM29 + MNXM735669 -> MNXM1 + MNXM9 + MNXM40333 + MNXM490899 | cytosol_12 | - | HLV32_RS00835 | -
MNXR101939_c12_r | MNXM40333 + MNXM360 -> MNXM3 + MNXM411 | cytosol_12 | - | HLV32_RS10925 | -
MNXR106405_c12 | MNXM3 + MNXM56896 -> MNXM40333 + MNXM92861 | cytosol_12 | - | HLV32_RS04140 and HLV32_RS10890 | -
MNXR97053_c12_r | MNXM40333 + MNXM411 -> MNXM1 + MNXM3 + MNXM266 | cytosol_12 | - | HLV32_RS07765 and HLV32_RS07560 and HLV32_RS07465 | -
MNXR97093_c12 | MNXM3 + MNXM4940 -> MNXM40333 + MNXM90512 | cytosol_12 | - | HLV32_RS05600 | -
MNXR136250_c12_r | MNXM40333 + MNXM6573 -> MNXM3 + MNXM7956 | cytosol_12 | - | HLV32_RS06470 | -
MNXR136250_c12 | MNXM3 + MNXM7956 -> MNXM40333 + MNXM6573 | cytosol_12 | - | HLV32_RS06000 and HLV32_RS11505 and HLV32_RS05320 and HLV32_RS10385 and HLV32_RS07905 and HLV32_RS08260 and HLV32_RS01960 and HLV32_RS08255 | -
MNXR96085_c12_r | MNXM40333 + MNXM1177 -> MNXM3 + MNXM1108206 | cytosol_12 | - | HLV32_RS00190 or HLV32_RS07545 or HLV32_RS00360 or HLV32_RS07545 | -
MNXR96085_c12 | MNXM3 + MNXM1108206 -> MNXM40333 + MNXM1177 | cytosol_12 | - | HLV32_RS01940 | -
MNXR136252_c12_r | MNXM40333 + MNXM6582 -> MNXM3 + MNXM7960 | cytosol_12 | - | HLV32_RS06055 | -
MNXR153021_c12 | H2O + MNXM3 + MNXM37 + MNXM1108206 -> 2 MNXM1 + MNXM11 + MNXM728294 + MNXM741173 + MNXM1107821 | cytosol_12 | - | HLV32_RS00635 | -
MNXR192440_c12 | H2O + MNXM1107821 -> MNXM1108206 + MNXM729302 | cytosol_12 | - | HLV32_RS05795 and HLV32_RS05800 | -
MNXR96097_c12 | MNXM1108206 -> MNXM974 | cytosol_12 | - | HLV32_RS11670 or HLV32_RS06945 or HLV32_RS06945 or (HLV32_RS05400 and HLV32_RS06955) or (HLV32_RS05405 and HLV32_RS06950) | -
MNXR96097_c12_r | MNXM974 -> MNXM1108206 | cytosol_12 | - | HLV32_RS00180 | -
MNXR138060_c12 | MNXM3 + MNXM1108206 + MNXM732471 -> 2 MNXM1 + MNXM11 + MNXM728294 + MNXM722743 | cytosol_12 | - | HLV32_RS02680 | -
MNXR138059_c12 | MNXM722743 -> MNXM739527 + MNXM737340 | cytosol_12 | - | HLV32_RS02265 | -
MNXR99705_c12_r | H2O + MNXM737340 -> MNXM1107192 | cytosol_12 | - | HLV32_RS11675 | -
MNXR99705_c12 | MNXM1107192 -> H2O + MNXM737340 | cytosol_12 | - | HLV32_RS02185 | -
MNXR190613_c12_r | MNXM728294 + MNXM737340 -> MNXM1103622 | cytosol_12 | - | HLV32_RS00345 | -
MNXR190613_c12 | MNXM1103622 -> MNXM728294 + MNXM737340 | cytosol_12 | - | HLV32_RS00190 or HLV32_RS07545 or HLV32_RS00360 or HLV32_RS07545 | -
MNXR138059_c12_r | MNXM739527 + MNXM737340 -> MNXM722743 | cytosol_12 | - | HLV32_RS11155 | -
MNXR154721_c12 | H2O + MNXM739527 -> MNXM729302 + MNXM732471 | cytosol_12 | - | HLV32_RS02670 or HLV32_RS02665 | -
MNXR145054_c12 | MNXM3 + MNXM729302 + MNXM728115 -> MNXM1 + MNXM9 + MNXM40333 + MNXM733858 | cytosol_12 | - | HLV32_RS11140 and HLV32_RS02990 | -
MNXR97100_c12_r | MNXM40333 + MNXM90511 -> MNXM3 + MNXM3775 | cytosol_12 | - | HLV32_RS04565 | -
MNXR97100_c12 | MNXM3 + MNXM3775 -> MNXM40333 + MNXM90511 | cytosol_12 | - | HLV32_RS07065 | -
MNXR190718_c12_r | MNXM40333 + MNXM1103553 -> MNXM3 + MNXM1103285 | cytosol_12 | - | HLV32_RS06435 | -
MNXR103120_c12 | MNXM3 + MNXM738068 + MNXM735771 -> 2 MNXM1 + MNXM11 + MNXM728294 + MNXM730898 | cytosol_12 | - | HLV32_RS05935 | -
MNXR147510_c12 | MNXM3 + MNXM1104787 -> MNXM1 + MNXM40333 + MNXM1106095 | cytosol_12 | - | HLV32_RS08700 | -
MNXR153326_c12_r | MNXM40333 + MNXM436 -> MNXM1 + MNXM3 + MNXM736654 | cytosol_12 | - | HLV32_RS09550 | -
MNXR188840_c12 | H2O + MNXM3 + MNXM1676 -> MNXM1 + MNXM11 + MNXM9 + MNXM1104411 | cytosol_12 | - | HLV32_RS06470 | -
MNXR146176_c12 | MNXM9 + MNXM647 -> MNXM1108138 + MNXM733114 | cytosol_12 | - | HLV32_RS05895 and HLV32_RS05940 and HLV32_RS05930 | -
MNXR146182_c12_r | MNXM732487 + MNXM1108138 -> MNXM9 + MNXM935 | cytosol_12 | - | HLV32_RS08465 | -
MNXR146182_c12 | MNXM9 + MNXM935 -> MNXM732487 + MNXM1108138 | cytosol_12 | - | HLV32_RS02995 | -
MNXR153408_c12_r | MNXM158 + MNXM1108138 -> MNXM9 + MNXM492 | cytosol_12 | - | - | -
MNXR153408_c12 | MNXM9 + MNXM492 -> MNXM158 + MNXM1108138 | cytosol_12 | - | HLV32_RS11140 and HLV32_RS02990 | -
MNXR188726_c12 | MNXM9 + MNXM1103769 -> MNXM1103205 + MNXM174 | cytosol_12 | - | HLV32_RS02995 | -
MNXR188726_c12_r | MNXM1103205 + MNXM174 -> MNXM9 + MNXM1103769 | cytosol_12 | - | HLV32_RS05795 and HLV32_RS05800 | -
MNXR103226_c12_r | MNXM9 + MNXM1365 -> MNXM73 + MNXM1265 | cytosol_12 | - | HLV32_RS02905 and HLV32_RS09700 and HLV32_RS07630 | -
MNXR189022_c12 | MNXM1104453 + MNXM174 -> MNXM1 + MNXM11 + MNXM1104385 | cytosol_12 | - | HLV32_RS06230 | -
MNXR188149_c12 | H2O + MNXM3 + MNXM37 + MNXM1104385 -> 3 MNXM1 + MNXM11 + MNXM728294 + MNXM741173 + MNXM1101285 | cytosol_12 | - | HLV32_RS07125 | -
MNXR100288_c12 | MNXM741173 -> MNXM331 | cytosol_12 | - | HLV32_RS12980 and HLV32_RS12975 | -
MNXR146663_c12 | MNXM3 + MNXM732162 + MNXM331 -> MNXM1 + MNXM9 + MNXM40333 + MNXM741612 | cytosol_12 | - | HLV32_RS10925 | -
MNXR101938_c12_r | MNXM40333 + MNXM452 -> MNXM3 + MNXM572 | cytosol_12 | - | (HLV32_RS11875 and HLV32_RS11275) or (HLV32_RS11870 and HLV32_RS12495) | -
MNXR136252_c12 | MNXM3 + MNXM7960 -> MNXM40333 + MNXM6582 | cytosol_12 | - | HLV32_RS02740 | -
MNXR96118_c12_r | MNXM40333 + MNXM344 -> MNXM3 + MNXM436 | cytosol_12 | - | HLV32_RS00935 | -
MNXR135768_c12 | MNXM3 + MNXM3132 -> MNXM40333 + MNXM731669 | cytosol_12 | - | HLV32_RS10925 | -
MNXR136249_c12_r | MNXM40333 + MNXM6580 -> MNXM3 + MNXM7958 | cytosol_12 | - | HLV32_RS00180 | -
MNXR166070_c12 | MNXM3 + MNXM731755 -> MNXM1 + MNXM40333 + MNXM1104186 | cytosol_12 | - | HLV32_RS04565 | -
MNXR166038_c12 | MNXM1104186 -> MNXM77 + MNXM732880 | cytosol_12 | - | HLV32_RS08115 | -
MNXR166038_c12_r | MNXM77 + MNXM732880 -> MNXM1104186 | cytosol_12 | - | HLV32_RS06790 | -
MNXR146574_c12_r | MNXM77 -> MNXM739946 | cytosol_12 | - | HLV32_RS10925 | -
MNXR146784_c12_r | MNXM77 + MNXM258 -> MNXM507505 | cytosol_12 | - | HLV32_RS11140 and HLV32_RS02990 | -
MNXR146784_c12 | MNXM507505 -> MNXM77 + MNXM258 | cytosol_12 | - | HLV32_RS00970 | -
MNXR106812_c12_r | MNXM258 + MNXM186 -> MNXM739946 + MNXM1107898 | cytosol_12 | - | HLV32_RS08030 | -
MNXR191977_c12_r | MNXM1107898 -> MNXM1105857 | cytosol_12 | - | HLV32_RS10925 | -
MNXR191977_c12 | MNXM1105857 -> MNXM1107898 | cytosol_12 | - | HLV32_RS05150 | -
MNXR145703_c12 | MNXM1105857 -> MNXM1106057 | cytosol_12 | - | HLV32_RS08100 | -
MNXR145703_c12_r | MNXM1106057 -> MNXM1105857 | cytosol_12 | - | - | -
MNXR191073_c12_r | MNXM77 + MNXM435 -> MNXM1104787 | cytosol_12 | - | HLV32_RS04235 | -
MNXR191073_c12 | MNXM1104787 -> MNXM77 + MNXM435 | cytosol_12 | - | - | -
MNXR136253_c12_r | MNXM40333 + MNXM6574 -> MNXM3 + MNXM7957 | cytosol_12 | - | HLV32_RS10985 | -
MNXR145439_c12 | MNXM3 + MNXM729132 -> MNXM11 + MNXM732889 | cytosol_12 | - | HLV32_RS11310 | -
MNXR188373_c12 | H2O + MNXM3 + MNXM738804 -> MNXM1 + MNXM11 + MNXM9 + MNXM1102072 | cytosol_12 | - | HLV32_RS10645 | -
MNXR190674_c12 | MNXM1102072 + MNXM2178 -> MNXM1 + MNXM1102167 + MNXM509 | cytosol_12 | - | HLV32_RS05060 | -
MNXR100340_c12 | MNXM509 + MNXM222 -> MNXM223 + MNXM69 | cytosol_12 | - | HLV32_RS11015 and HLV32_RS12870 and HLV32_RS01175 and HLV32_RS06335 and HLV32_RS06340 | -
MNXR153385_c12 | MNXM1102072 + MNXM35431 -> MNXM1 + MNXM1102167 + MNXM1106873 | cytosol_12 | - | HLV32_RS08410 and HLV32_RS08420 and HLV32_RS02545 and HLV32_RS07610 and HLV32_RS13065 | -
MNXR188235_c12 | MNXM3 + MNXM1104899 -> MNXM1 + MNXM40333 + MNXM1104391 | cytosol_12 | - | HLV32_RS12980 and HLV32_RS12975 | -
MNXR101937_c12_r | MNXM394 + MNXM40333 -> MNXM3 + MNXM152 | cytosol_12 | - | HLV32_RS02680 | -
MNXR190726_c12 | MNXM3 + MNXM304 -> MNXM11 + MNXM1104306 | cytosol_12 | - | HLV32_RS00190 or HLV32_RS07545 or HLV32_RS00360 or HLV32_RS07545 | -
MNXR190176_c12 | MNXM3 + MNXM1105881 -> MNXM1 + MNXM40333 + MNXM1105998 | cytosol_12 | - | HLV32_RS06980 | -
MNXR95804_c12_r | MNXM1105998 -> MNXM1105999 | cytosol_12 | - | HLV32_RS00190 or HLV32_RS07545 or HLV32_RS00360 or HLV32_RS07545 | -
MNXR95804_c12 | MNXM1105999 -> MNXM1105998 | cytosol_12 | - | HLV32_RS04105 and HLV32_RS07855 | -
MNXR96117_c12_r | MNXM40333 + MNXM735047 -> MNXM1 + MNXM3 + MNXM432 | cytosol_12 | - | HLV32_RS05115 and HLV32_RS05110 | -
MNXR189840_c12 | MNXM3 + MNXM1108051 -> MNXM1 + MNXM40333 + MNXM1104056 | cytosol_12 | - | HLV32_RS00190 or HLV32_RS07545 or HLV32_RS00360 or HLV32_RS07545 | -
MNXR188503_c12_r | MNXM40333 + MNXM1103718 -> MNXM3 + MNXM1102191 | cytosol_12 | - | HLV32_RS08100 | -
MNXR136254_c12 | MNXM3 + MNXM7959 -> MNXM40333 + MNXM6581 | cytosol_12 | - | HLV32_RS02995 | -
MNXR145773_c12_r | MNXM40333 + MNXM728062 -> MNXM3 + MNXM2174 | cytosol_12 | - | HLV32_RS08570 | -
MNXR145773_c12 | MNXM3 + MNXM2174 -> MNXM40333 + MNXM728062 | cytosol_12 | - | HLV32_RS05445 and HLV32_RS11750 | -
MNXR136251_c12_r | MNXM40333 + MNXM6583 -> MNXM3 + MNXM7961 | cytosol_12 | - | - | -
MNXR153392_c12 | MNXM3 + MNXM733934 -> MNXM9 + MNXM83 + MNXM40333 + MNXM13 | cytosol_12 | - | HLV32_RS01995 and HLV32_RS00525 and HLV32_RS06910 and HLV32_RS11840 and HLV32_RS11835 and HLV32_RS07935 and HLV32_RS04315 and HLV32_RS08205 and HLV32_RS10980 and HLV32_RS06300 | -
MNXR188501_c12_r | MNXM40333 + MNXM1101474 -> MNXM3 + MNXM1102128 | cytosol_12 | - | - | -
MNXR136308_c12_r | 24 MNXM1102128 + MNXM8777 -> 24 MNXM1104529 + MNXM5797 | cytosol_12 | - | - | -
MNXR136305_c12 | 24 MNXM1104529 + MNXM5933 -> 24 MNXM1102128 + MNXM9122 | cytosol_12 | - | HLV32_RS11165 and HLV32_RS04795 | -
MNXR136311_c12 | 24 MNXM1104529 + MNXM5793 -> 24 MNXM1102128 + MNXM8765 | cytosol_12 | - | HLV32_RS03020 | -
MNXR136304_c12 | 24 MNXM1104529 + MNXM5827 -> 24 MNXM1102128 + MNXM8894 | cytosol_12 | - | HLV32_RS11150 | -
MNXR136308_c12 | 24 MNXM1104529 + MNXM5797 -> 24 MNXM1102128 + MNXM8777 | cytosol_12 | - | HLV32_RS01250 | -
MNXR135770_c12 | MNXM3 + MNXM4217 -> MNXM40333 + MNXM737491 | cytosol_12 | - | HLV32_RS11140 and HLV32_RS02990 | -
MNXR101940_c12_r | MNXM40333 + MNXM286 -> MNXM3 + MNXM735047 | cytosol_12 | - | - | -
MNXR145601_c12 | MNXM3 + MNXM1105057 -> MNXM1 + MNXM40333 + MNXM738283 | cytosol_12 | - | HLV32_RS08160 and HLV32_RS08840 and HLV32_RS08155 | -
MNXR190850_c12 | H2O + MNXM3 + MNXM37 + MNXM1101474 -> 2 MNXM1 + MNXM9 + MNXM741173 + MNXM40333 + MNXM1103718 | cytosol_12 | - | HLV32_RS00460 | -
MNXR136221_c12 | MNXM1103718 + MNXM6581 -> MNXM1 + MNXM11 + MNXM8380 | cytosol_12 | - | HLV32_RS08025 and HLV32_RS08020 | -
MNXR146349_c12 | MNXM1103718 + MNXM741334 -> H2O + MNXM360 + MNXM729079 | cytosol_12 | - | HLV32_RS02995 | -
MNXR153305_c12 | MNXM1103718 + MNXM90512 -> MNXM1 + MNXM11 + MNXM736327 | cytosol_12 | - | HLV32_RS07450 | -
MNXR136218_c12 | MNXM1103718 + MNXM6583 -> MNXM1 + MNXM11 + MNXM8382 | cytosol_12 | - | HLV32_RS06395 | -
MNXR153311_c12 | MNXM1103718 + MNXM737491 -> MNXM1 + MNXM11 + MNXM736454 | cytosol_12 | - | (HLV32_RS09845 and HLV32_RS01315 and HLV32_RS05970) or HLV32_RS00160 | -
MNXR190876_c12 | MNXM1103718 + MNXM90509 -> MNXM1 + MNXM11 + MNXM4507 | cytosol_12 | - | HLV32_RS06830 | -
MNXR153309_c12 | MNXM1103718 + MNXM90510 -> MNXM1 + MNXM11 + MNXM736318 | cytosol_12 | - | - | -
MNXR136220_c12 | MNXM1103718 + MNXM6574 -> MNXM1 + MNXM11 + MNXM8378 | cytosol_12 | - | (HLV32_RS07025 and HLV32_RS03620 and HLV32_RS02280 and HLV32_RS12115 and HLV32_RS02115 and HLV32_RS09460 and HLV32_RS00385 and HLV32_RS05355) or (HLV32_RS12105 and HLV32_RS11675 and HLV32_RS00400) or HLV32_RS05370 or (HLV32_RS07010 and HLV32_RS00395) or (HLV32_RS07015 and HLV32_RS02290 and HLV32_RS03610 and HLV32_RS05365 and HLV32_RS09470 and HLV32_RS00395) or (HLV32_RS00390 and HLV32_RS02285 and HLV32_RS07020 and HLV32_RS05360 and HLV32_RS12760 and HLV32_RS12110 and HLV32_RS03615 and HLV32_RS09465) | -
MNXR136217_c12 | MNXM1103718 + MNXM6573 -> MNXM1 + MNXM11 + MNXM8377 | cytosol_12 | - | HLV32_RS01870 | -
MNXR153689_c12 | MNXM66 + MNXM1103718 -> MNXM11 + MNXM740148 | cytosol_12 | - | HLV32_RS01560 | -
MNXR153313_c12 | MNXM1103718 + MNXM90511 -> MNXM1 + MNXM11 + MNXM736321 | cytosol_12 | - | HLV32_RS07125 | -
MNXR153306_c12 | MNXM1103718 + MNXM731669 -> MNXM1 + MNXM11 + MNXM734067 | cytosol_12 | - | HLV32_RS00305 | -
MNXR136219_c12 | MNXM1103718 + MNXM6582 -> MNXM1 + MNXM11 + MNXM8381 | cytosol_12 | - | HLV32_RS08965 | -
MNXR136216_c12 | MNXM1103718 + MNXM6580 -> MNXM1 + MNXM11 + MNXM8379 | cytosol_12 | - | HLV32_RS11140 and HLV32_RS02990 | -
MNXR153303_c12 | MNXM1103718 + MNXM737416 -> MNXM1 + MNXM11 + MNXM736330 | cytosol_12 | - | - | -
MNXR137140_c12_r | MNXM741173 + MNXM29 -> H2O + MNXM8667 | cytosol_12 | - | HLV32_RS08285 or HLV32_RS09030 | -
MNXR137140_c12 | H2O + MNXM8667 -> MNXM741173 + MNXM29 | cytosol_12 | - | HLV32_RS00190 or HLV32_RS07545 or HLV32_RS00360 or HLV32_RS07545 | -
MNXR140947_c12_r | MNXM1108206 + MNXM29 -> H2O + MNXM731366 | cytosol_12 | - | HLV32_RS11675 or (HLV32_RS13010 and HLV32_RS01980 and HLV32_RS13000) or (HLV32_RS13000 and HLV32_RS13010 and HLV32_RS01980) | -
MNXR140947_c12 | H2O + MNXM731366 -> MNXM1108206 + MNXM29 | cytosol_12 | - | HLV32_RS01545 or HLV32_RS01540 | -
MNXR152181_c12_r | MNXM29 + MNXM741664 -> H2O + MNXM739791 | cytosol_12 | - | HLV32_RS02055 or (HLV32_RS12070 and HLV32_RS02070) or HLV32_RS02055 | -
MNXR152181_c12 | H2O + MNXM739791 -> MNXM29 + MNXM741664 | cytosol_12 | - | HLV32_RS02325 and HLV32_RS01240 and HLV32_RS11860 | -
MNXR151487_c12_r | MNXM76 + MNXM29 -> H2O + MNXM740896 | cytosol_12 | - | HLV32_RS03250 | -
MNXR151487_c12 | H2O + MNXM740896 -> MNXM76 + MNXM29 | cytosol_12 | - | HLV32_RS02680 | -
MNXR123351_c12_r | MNXM37 + MNXM29 -> H2O + MNXM55276 | cytosol_12 | - | HLV32_RS06980 | -
MNXR123351_c12 | H2O + MNXM55276 -> MNXM37 + MNXM29 | cytosol_12 | - | HLV32_RS11165 and HLV32_RS04795 | -
MNXR137157_c12_r | MNXM29 + MNXM738068 -> H2O + MNXM737701 | cytosol_12 | - | HLV32_RS00190 or HLV32_RS07545 or HLV32_RS00360 or HLV32_RS07545 | -
MNXR137157_c12 | H2O + MNXM737701 -> MNXM29 + MNXM738068 | cytosol_12 | - | HLV32_RS10925 | -
MNXR191114_c12_r | MNXM29 + MNXM1106761 -> H2O + MNXM126241 | cytosol_12 | - | HLV32_RS08790 | -
MNXR191114_c12 | H2O + MNXM126241 -> MNXM29 + MNXM1106761 | cytosol_12 | - | HLV32_RS11140 and HLV32_RS02990 | -
MNXR95828_c12_r | MNXM29 + MNXM738068 -> H2O + MNXM683 | cytosol_12 | - | HLV32_RS05115 and HLV32_RS05110 | -
MNXR95828_c12 | H2O + MNXM683 -> MNXM29 + MNXM738068 | cytosol_12 | - | HLV32_RS10925 | -
MNXR123343_c12_r | MNXM29 + MNXM738804 -> H2O + MNXM55287 | cytosol_12 | - | HLV32_RS02995 | -
MNXR123343_c12 | H2O + MNXM55287 -> MNXM29 + MNXM738804 | cytosol_12 | - | HLV32_RS01995 and HLV32_RS00525 and HLV32_RS06910 and HLV32_RS11840 and HLV32_RS07935 and HLV32_RS11835 and HLV32_RS04315 and HLV32_RS08205 and HLV32_RS10980 and HLV32_RS06300 | -
MNXR137145_c12_r | MNXM29 + MNXM1107821 -> H2O + MNXM8664 | cytosol_12 | - | - | -
MNXR137145_c12 | H2O + MNXM8664 -> MNXM29 + MNXM1107821 | cytosol_12 | - | HLV32_RS03770 | -
MNXR145603_c12_r | MNXM1103841 + MNXM738804 -> MNXM123 + MNXM733156 | cytosol_12 | - | HLV32_RS11845 and HLV32_RS11675 | -
MNXR147209_c12 | MNXM737787 + MNXM123 -> H2O + MNXM729663 | cytosol_12 | - | HLV32_RS01330 | -
MNXR151548_c12 | H2O + MNXM729663 -> MNXM729302 + MNXM159 + MNXM738068 | cytosol_12 | - | HLV32_RS05165 | -
MNXR190281_c12 | MNXM3 + MNXM729302 + MNXM1101474 -> 2 MNXM1 + MNXM9 + MNXM40333 + MNXM1103718 | cytosol_12 | - | HLV32_RS03845 and HLV32_RS09590 and HLV32_RS08495 and HLV32_RS10500 and HLV32_RS08490 | -
MNXR152179_c12 | MNXM3 + MNXM729302 + MNXM739669 -> MNXM1 + MNXM9 + MNXM40333 + MNXM88508 | cytosol_12 | - | HLV32_RS02550 | -
MNXR96994_c12 | H2O + MNXM738068 -> MNXM1 + MNXM23 + MNXM729302 + MNXM124865 | cytosol_12 | - | HLV32_RS09230 | -
MNXR97007_c12 | MNXM418 + MNXM124865 -> MNXM26 + MNXM738068 | cytosol_12 | - | HLV32_RS11170 | -
MNXR95377_c12_r | MNXM26 + MNXM741175 -> H2O + MNXM817 | cytosol_12 | - | HLV32_RS02680 | -
MNXR95377_c12 | H2O + MNXM817 -> MNXM26 + MNXM741175 | cytosol_12 | - | HLV32_RS01975 | -
MNXR109369_c12_r | MNXM26 + MNXM5116 -> H2O + MNXM1107574 | cytosol_12 | - | HLV32_RS06230 | -
MNXR109369_c12 | H2O + MNXM1107574 -> MNXM26 + MNXM5116 | cytosol_12 | - | HLV32_RS10925 | -
MNXR112547_c12_r | MNXM26 + MNXM732471 -> H2O + MNXM3314 | cytosol_12 | - | - | -
MNXR112547_c12 | H2O + MNXM3314 -> MNXM26 + MNXM732471 | cytosol_12 | - | - | -
MNXR102218_c12 | MNXM741175 -> MNXM729302 + MNXM114 | cytosol_12 | - | HLV32_RS11310 | -
MNXR151505_c12 | H2O + MNXM729663 -> MNXM23 + MNXM729302 + MNXM123 | cytosol_12 | - | HLV32_RS00825 | -
MNXR145603_c12 | MNXM123 + MNXM733156 -> MNXM1103841 + MNXM738804 | cytosol_12 | - | HLV32_RS00755 and HLV32_RS00455 | -
MNXR97019_c12 | MNXM737787 + MNXM123 -> H2O + MNXM319 | cytosol_12 | - | - | -
MNXR97019_c12_r | H2O + MNXM319 -> MNXM737787 + MNXM123 | cytosol_12 | - | - | -
MNXR188117_c12_r | MNXM737787 + MNXM1103936 -> H2O + MNXM29 + MNXM1102150 | cytosol_12 | - | HLV32_RS05150 | -
MNXR147209_c12_r | H2O + MNXM729663 -> MNXM737787 + MNXM123 | cytosol_12 | - | HLV32_RS02265 | -
MNXR95843_c12_r | MNXM337 + MNXM37 -> MNXM1 + MNXM188 + MNXM741173 + MNXM23 | cytosol_12 | - | HLV32_RS07670 | -
MNXR192556_c12_r | MNXM741173 + MNXM46 -> MNXM1108206 + MNXM20 | cytosol_12 | - | HLV32_RS00190 or HLV32_RS07545 or HLV32_RS00360 or HLV32_RS07545 | -
MNXR95440_c12_r | MNXM741173 + MNXM1458 -> MNXM337 + MNXM37 | cytosol_12 | - | HLV32_RS05895 and HLV32_RS05940 and HLV32_RS05930 | -
MNXR153200_c12 | MNXM337 -> MNXM737312 | cytosol_12 | - | HLV32_RS05795 and HLV32_RS05800 | -
MNXR95440_c12 | MNXM337 + MNXM37 -> MNXM741173 + MNXM1458 | cytosol_12 | - | HLV32_RS05115 and HLV32_RS05110 | -
MNXR100030_c12 | H2O + MNXM37 -> MNXM741173 + MNXM729302 | cytosol_12 | - | HLV32_RS00645 | -
MNXR96485_c12 | H2O + 2 MNXM3 + MNXM37 + MNXM60 -> 2 MNXM1 + MNXM9 + MNXM741173 + 2 MNXM40333 + MNXM138 | cytosol_12 | - | HLV32_RS05805 | -
MNXR106668_c12 | MNXM3 + MNXM729613 -> MNXM1 + MNXM40333 + MNXM1107898 | cytosol_12 | - | HLV32_RS08705 and HLV32_RS08710 | -
MNXR136249_c12 | MNXM3 + MNXM7958 -> MNXM40333 + MNXM6580 | cytosol_12 | - | HLV32_RS05895 and HLV32_RS05930 | -
MNXR151801_c12 | MNXM3 + MNXM727819 -> MNXM1 + MNXM40333 + MNXM738644 | cytosol_12 | - | HLV32_RS05795 and HLV32_RS05800 | -
MNXR103361_c12 | MNXM3 + MNXM311 -> MNXM1 + MNXM161 + MNXM40333 | cytosol_12 | - | HLV32_RS05115 and HLV32_RS05110 | -
MNXR104886_c12 | MNXM3 + MNXM730135 -> MNXM1 + MNXM728294 + MNXM256 | cytosol_12 | - | HLV32_RS09845 and HLV32_RS01315 and HLV32_RS05970 | -
MNXR136253_c12 | MNXM3 + MNXM7957 -> MNXM40333 + MNXM6574 | cytosol_12 | - | - | -
MNXR188173_c12 | MNXM3 + MNXM1103553 -> 2 MNXM1 + MNXM728294 + MNXM1561 | cytosol_12 | - | HLV32_RS06510 | -
MNXR95444_c12 | MNXM3 -> MNXM1 + MNXM11 + MNXM243 | cytosol_12 | - | HLV32_RS10565 and HLV32_RS04295 and HLV32_RS05430 | -
MNXR95841_c12 | MNXM3 + MNXM355 -> MNXM11 + MNXM8 | cytosol_12 | - | HLV32_RS11140 and HLV32_RS02990 | -
MNXR188489_c12 | H2O + MNXM3 + MNXM1104453 + MNXM274 -> MNXM1 + MNXM11 + MNXM9 + MNXM40333 + MNXM1108016 | cytosol_12 | - | HLV32_RS12365 and HLV32_RS05140 | -
MNXR104885_c12 | MNXM3 + MNXM420 -> MNXM1 + MNXM257 + MNXM40333 | cytosol_12 | - | HLV32_RS00900 | -
MNXR103357_c12 | MNXM3 + MNXM548 -> MNXM1 + MNXM40333 + MNXM366 | cytosol_12 | - | HLV32_RS11140 and HLV32_RS02990 | -
MNXR190515_c12 | MNXM1104266 + MNXM3 + MNXM60 -> MNXM1 + MNXM9 + MNXM40333 + MNXM1106093 | cytosol_12 | - | HLV32_RS06760 and HLV32_RS11370 and HLV32_RS11000 and HLV32_RS10995 | -
MNXR126347_c12 | MNXM3 + MNXM1104756 -> MNXM332 + MNXM1104551 | cytosol_12 | - | HLV32_RS02685 | -
MNXR100611_c12 | MNXM3 + MNXM962 -> MNXM1 + MNXM40333 + MNXM960 | cytosol_12 | - | HLV32_RS11025 | -
MNXR97091_c12 | MNXM3 + MNXM4939 -> MNXM40333 + MNXM90509 | cytosol_12 | - | (HLV32_RS03135 and HLV32_RS03035) or HLV32_RS03135 | -
MNXR95885_c12 | MNXM3 + MNXM727034 -> MNXM1 + MNXM40333 + MNXM373 | cytosol_12 | - | HLV32_RS11620 | -